1520815.0 (lanl/friendlyNets): Nicotinate and nicotinamide metabolism
Organism: Ruminococcaceae bacterium D5
15 reactions and 10 genes.
The model file names no subsystems; reactions are grouped by the subsystem or pathway that their identifiers have in BiGG, VMH, KEGG or MetaCyc, so a group may be only a fragment of its pathway.

1. N-Ribosylnicotinamide:orthophosphate ribosyltransferase, EC 2.4.2.1
   N-Ribosylnicotinamide + Phosphate <=> H+ + Nicotinamide + Ribose 1-phosphate  (cytosol)
   Genes: SFJ21227.1

2. Nicotinamide amidohydrolase, EC 3.5.1.19, 3.5.1.4
   Nicotinamide + H2O => Niacin + NH3  (cytosol)
   Genes: SFJ04956.1

3. nicotinic acid mononucleotide pyrophosphorylase, EC 2.4.2.11, 6.3.4.21
   H2O + ATP + PRPP + Niacin => ADP + Phosphate + PPi + H+ + Nicotinate ribonucleotide  (cytosol)
   Genes: SFJ53772.1

4. Nicotinate D-ribonucleotide phosphohydrolase, EC 3.1.3.5
   Nicotinate ribonucleotide + H2O => Nicotinate D-ribonucleoside + Phosphate  (cytosol)
   Genes: SFJ56139.1

5. Nicotinate D-ribonucleoside:orthophosphate ribosyltransferase, EC 2.4.2.1
   Phosphate + Nicotinate D-ribonucleoside <=> H+ + Niacin + Ribose 1-phosphate  (cytosol)
   Genes: SFJ21227.1

6. Nicotinate D-ribonucleotide:diphosphate phosphoribosyltransferase, EC 2.4.2.11
   PPi + Nicotinate ribonucleotide <=> PRPP + Niacin  (cytosol)
   Genes: SFJ53772.1

7. Nicotinate-nucleotide:pyrophosphate phosphoribosyltransferase (carboxylating), EC 2.4.2.19
   H+ + PRPP + Quinolinate => CO2 + PPi + Nicotinate ribonucleotide  (cytosol)

8. Nicotinamide-D-ribonucleotide amidohydrolase, EC 3.5.1.42
   Nicotinamide ribonucleotide + H2O <=> NH3 + Nicotinate ribonucleotide  (cytosol)
   Genes: SFJ13663.1

9. ATP:nicotinamide-nucleotide adenylyltransferase, EC 2.7.7.1, 2.7.7.18
   ATP + Nicotinate ribonucleotide <=> Deamido-NAD + PPi  (cytosol)
   Genes: SFI50410.1

10. deamido-NAD+:ammonia ligase (AMP-forming), EC 6.3.1.5, 6.3.5.1
   ATP + NH3 + Deamido-NAD => NAD + PPi + AMP + 2 H+  (cytosol)
   Genes: SFJ56428.1 or SFI53230.1

11. NAD+ phosphohydrolase, EC 3.6.1.22, 3.6.1.9
   H2O + NAD => AMP + 2 H+ + Nicotinamide ribonucleotide  (cytosol)
   Genes: SFJ50679.1

12. ATP:nicotinamide-nucleotide adenylyltransferase, EC 2.7.7.1, 2.7.7.18
   ATP + Nicotinamide ribonucleotide => NAD + PPi  (cytosol)
   Genes: SFI50410.1

13. ATP:NAD+ 2'-phosphotransferase, EC 2.7.1.23
   ATP + NAD => NADP + ADP + H+  (cytosol)
   Genes: SFJ06416.1

14. L-aspartate:NADP+ oxidoreductase (deaminating), EC 1.4.1.21
   NADP + L-Aspartate => NADPH + 2 H+ + Iminoaspartate  (cytosol)

15. glycerone phosphate:iminosuccinate alkyltransferase (cyclizing), EC 2.5.1.72
   Iminoaspartate + Glycerone-phosphate => 2 H2O + Phosphate + Quinolinate  (cytosol)

Genes: SFJ56139.1, SFJ13663.1, SFJ04956.1, SFI50410.1, SFJ21227.1, SFJ53772.1, SFJ50679.1, SFJ06416.1, SFJ56428.1, SFI53230.1